# Cardiolipin Biosynthesis CL(a-15:0/17:0/i-18:0/i-24:0) (SMP0302594)

Organism: Mus musculus
Category: Metabolite Pathway / Metabolic

## Summary
Cardiolipin (CL) is an important component of the inner mitochondrial membrane where it constitutes about 20% of the total lipid composition. It is essential for the optimal function of numerous enzymes that are involved in mitochondrial energy metabolism (Wikipedia). Cardiolipin biosynthesis occurs mainly in the mitochondria, but there also exists an alternative synthesis route for CDP-diacylglycerol that takes place in the endoplasmic reticulum. This second route may supplement this pathway. All membrane-localized enzymes are coloured dark green in the image. First, dihydroxyacetone phosphate (or glycerone phosphate) from glycolysis is used by the cytosolic enzyme glycerol-3-phosphate dehydrogenase [NAD(+)] to synthesize sn-glycerol 3-phosphate. Second, the mitochondrial outer membrane enzyme glycerol-3-phosphate acyltransferase esterifies an acyl-group to the sn-1 position of sn-glycerol 3-phosphate to form 1-acyl-sn-glycerol 3-phosphate (lysophosphatidic acid or LPA). Third, the enzyme 1-acyl-sn-glycerol-3-phosphate acyltransferase converts LPA into phosphatidic acid (PA or 1,2-diacyl-sn-glycerol 3-phosphate) by esterifying an acyl-group to the sn-2 position of the glycerol backbone. PA is then transferred to the inner mitochondrial membrane to continue cardiolipin synthesis. Fourth, magnesium-dependent phosphatidate cytidylyltransferase catalyzes the conversion of PA into CDP-diacylglycerol. Fifth, CDP-diacylglycerol--glycerol-3-phosphate 3-phosphatidyltransferase synthesizes phosphatidylglycerophosphate (PGP). Sixth, phosphatidylglycerophosphatase and protein-tyrosine phosphatase dephosphorylates PGP to form phosphatidylglycerol (PG). Last, cardiolipin synthase catalyzes the synthesis of cardiolipin by transferring a phosphatidyl group from a second CDP-diacylglycerol to PG. It requires a divalent metal cation cofactor.

## Reactions among these elements
1. Dihydroxyacetone phosphate + NADH => Glycerol 3-phosphate + NAD; catalyst: Glycerol-3-phosphate dehydrogenase [NAD(+)], cytoplasmic (Gpd1)

## Proteins
Glycerol-3-phosphate dehydrogenase [NAD(+)], cytoplasmic (Gpd1, P13707); Glycerol-3-phosphate dehydrogenase [NAD(+)], cytoplasmic (Gpd1, Q5DTS5); 1-Acyl-sn-glycerol-3-phosphate acyltransferase epsilon (Agpat5, Q9D1E8); 1-acyl-sn-glycerol-3-phosphate acyltransferase epsilon (Agpat5, Q8CGN6); Phosphatidate cytidylyltransferase 2 (Cds2, Q99L43); Phosphatidate cytidylyltransferase 2 (Cds2, Q6NSU1); CDP-diacylglycerol--glycerol-3-phosphate 3-phosphatidyltransferase, mitochondrial (Pgs1, Q8BHF7); CDP-diacylglycerol--glycerol-3-phosphate 3-phosphatidyltransferase, mitochondrial (Pgs1, Q8R4R7); Phosphatidylglycerophosphatase and protein-tyrosine phosphatase 1 (Ptpmt1, Q66GT5); Phosphatidylglycerophosphatase and protein-tyrosine phosphatase 1 (Ptpmt1, Q9D622); Glycerol-3-phosphate acyltransferase; Cardiolipin synthase

## Genes in the diagram
Gpam, Crls1

## Metabolites
Anteisopentadecanoyl-CoA; CDP-DG(i-18:0/i-24:0); Coenzyme A; Cytidine monophosphate; Cytidine triphosphate; Dihydroxyacetone phosphate; Glycerol 3-phosphate; Heptadecanoyl-CoA; Hydrogen Ion; NAD; NADH; PG(16:0/16:0); Phosphate; Pyrophosphate; Water

## References
PMID 3027100, PMID 3755721, PMID 3015943, PMID 1721057, PMID 16682971, PMID 16141072